# Cardiolipin Biosynthesis CL(i-15:0/a-17:0/i-20:0/23:0) (PW374938)

Organism: Homo sapiens
Category: Metabolic

## Description
Cardiolipin (CL) is an important component of the inner mitochondrial membrane where it constitutes about 20% of the total lipid composition. It is essential for the optimal function of numerous enzymes that are involved in mitochondrial energy metabolism (Wikipedia). Cardiolipin biosynthesis occurs mainly in the mitochondria, but there also exists an alternative synthesis route for CDP-diacylglycerol that takes place in the endoplasmic reticulum. This second route may supplement this pathway. All membrane-localized enzymes are coloured dark green in the image. First, dihydroxyacetone phosphate (or glycerone phosphate) from glycolysis is used by the cytosolic enzyme glycerol-3-phosphate dehydrogenase [NAD(+)] to synthesize sn-glycerol 3-phosphate. Second, the mitochondrial outer membrane enzyme glycerol-3-phosphate acyltransferase esterifies an acyl-group to the sn-1 position of sn-glycerol 3-phosphate to form 1-acyl-sn-glycerol 3-phosphate (lysophosphatidic acid or LPA). Third, the enzyme 1-acyl-sn-glycerol-3-phosphate acyltransferase converts LPA into phosphatidic acid (PA or 1,2-diacyl-sn-glycerol 3-phosphate) by esterifying an acyl-group to the sn-2 position of the glycerol backbone. PA is then transferred to the inner mitochondrial membrane to continue cardiolipin synthesis. Fourth, magnesium-dependent phosphatidate cytidylyltransferase catalyzes the conversion of PA into CDP-diacylglycerol. Fifth, CDP-diacylglycerol--glycerol-3-phosphate 3-phosphatidyltransferase synthesizes phosphatidylglycerophosphate (PGP). Sixth, phosphatidylglycerophosphatase and protein-tyrosine phosphatase dephosphorylates PGP to form phosphatidylglycerol (PG). Last, cardiolipin synthase catalyzes the synthesis of cardiolipin by transferring a phosphatidyl group from a second CDP-diacylglycerol to PG. It requires a divalent metal cation cofactor.

## Proteins
Glycerol-3-phosphate dehydrogenase [NAD(+)], cytoplasmic (GPD1, P21695); 1-Acyl-sn-glycerol-3-phosphate acyltransferase epsilon (AGPAT5, Q9NUQ2); Phosphatidate cytidylyltransferase 2 (CDS2, O95674); CDP-diacylglycerol--glycerol-3-phosphate 3-phosphatidyltransferase, mitochondrial (PGS1, Q32NB8); Phosphatidylglycerophosphatase and protein-tyrosine phosphatase 1 (PTPMT1, Q8WUK0); Cardiolipin synthase (CRLS1, Q9UJA2); Glycerol-3-phosphate acyltransferase

## Genes in the diagram
GPAM

## Metabolites
Anteisoheptadecanoyl-CoA; CDP-DG(i-15:0/a-17:0); Coenzyme A; Cytidine monophosphate; Cytidine triphosphate; Dihydroxyacetone phosphate; Glycerol 3-phosphate; Hydrogen Ion; Isopentadecanoyl-CoA; LysoPA(i-15:0/0:0); NAD; NADH; PG(16:0/16:0); Phosphate; Pyrophosphate; Water

## Reactions among these elements
1. Dihydroxyacetone phosphate + NADH => Glycerol 3-phosphate + NAD; catalysed by Glycerol-3-phosphate dehydrogenase [NAD(+)], cytoplasmic (GPD1)
2. Isopentadecanoyl-CoA + Glycerol 3-phosphate => Coenzyme A + LysoPA(i-15:0/0:0); catalysed by Glycerol-3-phosphate acyltransferase

## References
PMID 16678169, PMID 21173190, PMID 22409430, PMID 16460752